Cardiolipin Biosynthesis CL(10:0/12:0/21:0/i-21:0) (SMP0176652, PW178344)

Organism: Homo sapiens
Category: Metabolite Pathway / Metabolic

Summary:
Cardiolipin (CL) is an important component of the inner mitochondrial membrane where it constitutes about 20% of the total lipid composition. It is essential for the optimal function of numerous enzymes that are involved in mitochondrial energy metabolism (Wikipedia). Cardiolipin biosynthesis occurs mainly in the mitochondria, but there also exists an alternative synthesis route for CDP-diacylglycerol that takes place in the endoplasmic reticulum. This second route may supplement this pathway. All membrane-localized enzymes are coloured dark green in the image. First, dihydroxyacetone phosphate (or glycerone phosphate) from glycolysis is used by the cytosolic enzyme glycerol-3-phosphate dehydrogenase [NAD(+)] to synthesize sn-glycerol 3-phosphate. Second, the mitochondrial outer membrane enzyme glycerol-3-phosphate acyltransferase esterifies an acyl-group to the sn-1 position of sn-glycerol 3-phosphate to form 1-acyl-sn-glycerol 3-phosphate (lysophosphatidic acid or LPA). Third, the enzyme 1-acyl-sn-glycerol-3-phosphate acyltransferase converts LPA into phosphatidic acid (PA or 1,2-diacyl-sn-glycerol 3-phosphate) by esterifying an acyl-group to the sn-2 position of the glycerol backbone. PA is then transferred to the inner mitochondrial membrane to continue cardiolipin synthesis. Fourth, magnesium-dependent phosphatidate cytidylyltransferase catalyzes the conversion of PA into CDP-diacylglycerol. Fifth, CDP-diacylglycerol--glycerol-3-phosphate 3-phosphatidyltransferase synthesizes phosphatidylglycerophosphate (PGP). Sixth, phosphatidylglycerophosphatase and protein-tyrosine phosphatase dephosphorylates PGP to form phosphatidylglycerol (PG). Last, cardiolipin synthase catalyzes the synthesis of cardiolipin by transferring a phosphatidyl group from a second CDP-diacylglycerol to PG. It requires a divalent metal cation cofactor.

Reactions among these elements:
1. Dihydroxyacetone phosphate + NADH => Glycerol 3-phosphate + NAD; enzyme: Glycerol-3-phosphate dehydrogenase [NAD(+)], cytoplasmic (GPD1)
2. Decanoyl-CoA + Glycerol 3-phosphate => Coenzyme A + LysoPA(10:0/0:0); enzyme: Glycerol-3-phosphate acyltransferase (GPAM), glycerol-3-phosphate acyltransferase
3. LysoPA(10:0/0:0) + Lauroyl-CoA => Coenzyme A + PA(10:0/12:0); enzyme: 1-Acyl-sn-glycerol-3-phosphate acyltransferase epsilon

Proteins:
Glycerol-3-phosphate dehydrogenase [NAD(+)], cytoplasmic (GPD1, P21695); 1-Acyl-sn-glycerol-3-phosphate acyltransferase epsilon (AGPAT5, Q9NUQ2); Phosphatidate cytidylyltransferase 2 (CDS2, O95674); CDP-diacylglycerol--glycerol-3-phosphate 3-phosphatidyltransferase, mitochondrial (PGS1, Q32NB8); Phosphatidylglycerophosphatase and protein-tyrosine phosphatase 1 (PTPMT1, Q8WUK0); Glycerol-3-phosphate acyltransferase

Genes in the diagram:
GPAM

Metabolites:
CDP-DG(10:0/12:0); Coenzyme A; Cytidine monophosphate; Cytidine triphosphate; Decanoyl-CoA; Dihydroxyacetone phosphate; Glycerol 3-phosphate; Hydrogen Ion; Lauroyl-CoA; LysoPA(10:0/0:0); NAD; NADH; PA(10:0/12:0); PG(16:0/16:0); PGP(10:0/12:0); Phosphate; Pyrophosphate; Water

References:
PMID 16678169, PMID 21173190, PMID 22409430, PMID 18238778, PMID 24549054, PMID 7772607, PMID 14702039, PMID 17974005